# Aminoacyl-tRNA biosynthesis - Solibacillus silvestris DSM 12223
KEGG pathway ssil00970
Organism: Solibacillus silvestris DSM 12223 (Prokaryotes > Bacteria > Bacilli > Solibacillus)
Derived from the reference map by orthology, which does not show that the pathway is active here.
Class: Genetic Information Processing > Translation

Reactions:
L-Tyrosine => L-Tyrosyl-tRNA(Tyr). ATP + L-Tyrosine + tRNA(Tyr) <=> AMP + Diphosphate + L-Tyrosyl-tRNA(Tyr) (R02918, EC 6.1.1.1). Catalysed by tyrosyl-tRNA synthetase: SOLI23_12510.
L-Alanine => L-Alanyl-tRNA. ATP + L-Alanine + tRNA(Ala) <=> AMP + Diphosphate + L-Alanyl-tRNA (R03038, EC 6.1.1.7). Catalysed by alanyl-tRNA synthetase: alaS (SOLI23_11240), SOLI23_19150.
L-Arginine => L-Arginyl-tRNA(Arg). ATP + L-Arginine + tRNA(Arg) <=> AMP + Diphosphate + L-Arginyl-tRNA(Arg) (R03646, EC 6.1.1.19). Catalysed by arginyl-tRNA synthetase: argS (SOLI23_01360), SOLI23_05535.
L-Asparagine => L-Asparaginyl-tRNA(Asn). ATP + L-Asparagine + tRNA(Asn) <=> AMP + Diphosphate + L-Asparaginyl-tRNA(Asn) (R03648, EC 6.1.1.22). Catalysed by asparaginyl-tRNA synthetase: asnC (SOLI23_05180).
L-Asparaginyl-tRNA(Asn) => L-Aspartyl-tRNA(Asn). L-Asparaginyl-tRNA(Asn) + L-Glutamate + Orthophosphate + ADP <=> L-Aspartyl-tRNA(Asn) + L-Glutamine + ATP + H2O (R04212, EC 6.3.5.6). Catalysed by aspartyl-tRNA(Asn)/glutamyl-tRNA(Gln) amidotransferase subunit A: gatA (SOLI23_16270); aspartyl-tRNA(Asn)/glutamyl-tRNA(Gln) amidotransferase subunit B: SOLI23_16265; aspartyl-tRNA(Asn)/glutamyl-tRNA(Gln) amidotransferase subunit C: SOLI23_16275.
L-Cysteine => L-Cysteinyl-tRNA(Cys). ATP + L-Cysteine + tRNA(Cys) <=> AMP + Diphosphate + L-Cysteinyl-tRNA(Cys) (R03650, EC 6.1.1.16). Catalysed by cysteinyl-tRNA synthetase: SOLI23_17845.
L-Glutamate => L-Glutamyl-tRNA(Gln). ATP + L-Glutamate + tRNA(Gln) <=> AMP + Diphosphate + L-Glutamyl-tRNA(Gln) (R03651, EC 6.1.1.24). Catalysed by nondiscriminating glutamyl-tRNA synthetase: SOLI23_17850.
Glutaminyl-tRNA => L-Glutamyl-tRNA(Gln). Glutaminyl-tRNA + L-Glutamate + Orthophosphate + ADP <=> L-Glutamyl-tRNA(Gln) + L-Glutamine + ATP + H2O (R03905, EC 6.3.5.7). Catalysed by aspartyl-tRNA(Asn)/glutamyl-tRNA(Gln) amidotransferase subunit A: gatA; aspartyl-tRNA(Asn)/glutamyl-tRNA(Gln) amidotransferase subunit B: SOLI23_16265; aspartyl-tRNA(Asn)/glutamyl-tRNA(Gln) amidotransferase subunit C: SOLI23_16275.
Glycine => Glycyl-tRNA(Gly). ATP + Glycine + tRNA(Gly) <=> AMP + Diphosphate + Glycyl-tRNA(Gly) (R03654, EC 6.1.1.14). Catalysed by glycyl-tRNA synthetase: SOLI23_04340.
L-Histidine => L-Histidyl-tRNA(His). ATP + L-Histidine + tRNA(His) <=> AMP + Diphosphate + L-Histidyl-tRNA(His) (R03655, EC 6.1.1.21). Catalysed by histidyl-tRNA synthetase: SOLI23_10775, SOLI23_13645.
L-Isoleucine => L-Isoleucyl-tRNA(Ile). ATP + L-Isoleucine + tRNA(Ile) <=> AMP + Diphosphate + L-Isoleucyl-tRNA(Ile) (R03656, EC 6.1.1.5). Catalysed by isoleucyl-tRNA synthetase: ileS (SOLI23_03165).
L-Leucine => L-Leucyl-tRNA. ATP + L-Leucine + tRNA(Leu) <=> AMP + Diphosphate + L-Leucyl-tRNA (R03657, EC 6.1.1.4). Catalysed by leucyl-tRNA synthetase: SOLI23_12695.
L-Lysine => L-Lysyl-tRNA. ATP + L-Lysine + tRNA(Lys) <=> AMP + Diphosphate + L-Lysyl-tRNA (R03658, EC 6.1.1.6). Catalysed by lysyl-tRNA synthetase, class II: SOLI23_18885.
L-Methionine => L-Methionyl-tRNA. ATP + L-Methionine + tRNA(Met) <=> AMP + Diphosphate + L-Methionyl-tRNA (R03659, EC 6.1.1.10). Catalysed by methionyl-tRNA synthetase: SOLI23_07915, SOLI23_18655.
L-Methionyl-tRNA + 10-Formyltetrahydrofolate <=> Tetrahydrofolate + N-Formylmethionyl-tRNA (R03940, EC 2.1.2.9). Catalysed by methionyl-tRNA formyltransferase: SOLI23_03300.
L-Phenylalanine => L-Phenylalanyl-tRNA(Phe). ATP + L-Phenylalanine + tRNA(Phe) <=> AMP + Diphosphate + L-Phenylalanyl-tRNA(Phe) (R03660, EC 6.1.1.20). Catalysed by phenylalanyl-tRNA synthetase alpha chain: pheS (SOLI23_12160); phenylalanyl-tRNA synthetase beta chain: SOLI23_12155.
L-Proline => L-Prolyl-tRNA(Pro). ATP + L-Proline + tRNA(Pro) <=> AMP + Diphosphate + L-Prolyl-tRNA(Pro) (R03661, EC 6.1.1.15). Catalysed by prolyl-tRNA synthetase: SOLI23_03775.
L-Serine => L-Seryl-tRNA(Ser). ATP + L-Serine + tRNA(Ser) <=> AMP + Diphosphate + L-Seryl-tRNA(Ser) (R03662, EC 6.1.1.11). Catalysed by seryl-tRNA synthetase: SOLI23_18365.
L-Threonine => L-Threonyl-tRNA(Thr). ATP + L-Threonine + tRNA(Thr) <=> AMP + Diphosphate + L-Threonyl-tRNA(Thr) (R03663, EC 6.1.1.3). Catalysed by threonyl-tRNA synthetase: SOLI23_12260.
L-Tryptophan => L-Tryptophanyl-tRNA(Trp). ATP + L-Tryptophan + tRNA(Trp) <=> AMP + Diphosphate + L-Tryptophanyl-tRNA(Trp) (R03664, EC 6.1.1.2). Catalysed by tryptophanyl-tRNA synthetase: SOLI23_02355.
L-Valine => L-Valyl-tRNA(Val). ATP + L-Valine + tRNA(Val) <=> AMP + Diphosphate + L-Valyl-tRNA(Val) (R03665, EC 6.1.1.9). Catalysed by valyl-tRNA synthetase: valS (SOLI23_11480).
L-Aspartate => L-Aspartyl-tRNA(Asp). tRNA(Asp) + L-Aspartate + ATP <=> L-Aspartyl-tRNA(Asp) + Diphosphate + AMP (R05577, EC 6.1.1.12). Catalysed by aspartyl-tRNA synthetase: aspS (SOLI23_10770).
L-Glutamate => L-Glutamyl-tRNA(Glu). tRNA(Glu) + L-Glutamate + ATP <=> L-Glutamyl-tRNA(Glu) + Diphosphate + AMP (R05578, EC 6.1.1.24). Catalysed by nondiscriminating glutamyl-tRNA synthetase: SOLI23_17850.
L-Serine => L-Seryl-tRNA(Sec). ATP + L-Serine + tRNA(Sec) <=> AMP + Diphosphate + L-Seryl-tRNA(Sec) (R08218, EC 6.1.1.11). Catalysed by seryl-tRNA synthetase: SOLI23_18365.

Other genes on the map:
SOLI23_12880: tRNA-Ala [K14218]
SOLI23_12980: tRNA-Ala [K14218]
SOLI23_18945: tRNA-Ala [K14218]
SOLI23_18960: tRNA-Ala [K14218]
SOLI23_19390: tRNA-Ala [K14218]
SOLI23_19440: tRNA-Ala [K14218]
SOLI23_00780: tRNA-Arg [K14219]
SOLI23_12890: tRNA-Arg [K14219]
SOLI23_12990: tRNA-Arg [K14219]
SOLI23_14960: tRNA-Arg [K14219]
SOLI23_16650: tRNA-Arg [K14219]
SOLI23_18935: tRNA-Arg [K14219]
SOLI23_19430: tRNA-Arg [K14219]
SOLI23_00820: tRNA-Asn [K14220]
SOLI23_12835: tRNA-Asn [K14220]
SOLI23_12935: tRNA-Asn [K14220]
SOLI23_15455: tRNA-Asn [K14220]
SOLI23_16680: tRNA-Asn [K14220]
SOLI23_17460: tRNA-Asn [K14220]
SOLI23_19465: tRNA-Asn [K14220]
SOLI23_00800: tRNA-Asp [K14221]
SOLI23_12855: tRNA-Asp [K14221]
SOLI23_12955: tRNA-Asp [K14221]
SOLI23_15430: tRNA-Asp [K14221]
SOLI23_16670: tRNA-Asp [K14221]
SOLI23_19450: tRNA-Asp [K14221]
SOLI23_15385: tRNA-Cys [K14222]
SOLI23_15395: tRNA-Gln [K14223]
SOLI23_16665: tRNA-Gln [K14223]
SOLI23_17440: tRNA-Gln [K14223]
SOLI23_00825: tRNA-Glu [K14224]
SOLI23_12825: tRNA-Glu [K14224]
SOLI23_12925: tRNA-Glu [K14224]
SOLI23_15445: tRNA-Glu [K14224]
SOLI23_16675: tRNA-Glu [K14224]
SOLI23_17455: tRNA-Glu [K14224]
SOLI23_18795: tRNA-Glu [K14224]
SOLI23_19470: tRNA-Glu [K14224]
SOLI23_00770: tRNA-Gly [K14225]
SOLI23_00810: tRNA-Gly [K14225]
SOLI23_12845: tRNA-Gly [K14225]
SOLI23_12900: tRNA-Gly [K14225]
SOLI23_12945: tRNA-Gly [K14225]
SOLI23_13000: tRNA-Gly [K14225]
SOLI23_15390: tRNA-Gly [K14225]
SOLI23_16645: tRNA-Gly [K14225]
SOLI23_18925: tRNA-Gly [K14225]
SOLI23_19420: tRNA-Gly [K14225]
SOLI23_15400: tRNA-His [K14226]
SOLI23_15405: tRNA-His [K14226]
SOLI23_00815: tRNA-Ile [K14227]
SOLI23_12840: tRNA-Ile [K14227]
SOLI23_12940: tRNA-Ile [K14227]
SOLI23_18955: tRNA-Ile [K14227]
SOLI23_19385: tRNA-Ile [K14227]
SOLI23_19460: tRNA-Ile [K14227]
SOLI23_00775: tRNA-Leu [K14228]
SOLI23_12895: tRNA-Leu [K14228]
SOLI23_12905: tRNA-Leu [K14228]
SOLI23_12995: tRNA-Leu [K14228]
SOLI23_13005: tRNA-Leu [K14228]
SOLI23_15380: tRNA-Leu [K14228]
SOLI23_16655: tRNA-Leu [K14228]
SOLI23_18920: tRNA-Leu [K14228]
SOLI23_18930: tRNA-Leu [K14228]
SOLI23_19425: tRNA-Leu [K14228]
SOLI23_00765: tRNA-Lys [K14229]
SOLI23_12910: tRNA-Lys [K14229]
SOLI23_13010: tRNA-Lys [K14229]
SOLI23_16660: tRNA-Lys [K14229]
SOLI23_17435: tRNA-Lys [K14229]
SOLI23_18915: tRNA-Lys [K14229]
SOLI23_19415: tRNA-Lys [K14229]
SOLI23_00785: tRNA-Met [K14230]
SOLI23_00795: tRNA-Met [K14230]
SOLI23_12860: tRNA-Met [K14230]
SOLI23_12870: tRNA-Met [K14230]
SOLI23_12875: tRNA-Met [K14230]
SOLI23_12960: tRNA-Met [K14230]
SOLI23_12970: tRNA-Met [K14230]
SOLI23_12975: tRNA-Met [K14230]
SOLI23_15435: tRNA-Met [K14230]
SOLI23_18800: tRNA-Met [K14230]
SOLI23_00805: tRNA-Phe [K14231]
SOLI23_12850: tRNA-Phe [K14231]
SOLI23_12950: tRNA-Phe [K14231]
SOLI23_15425: tRNA-Phe [K14231]
SOLI23_19455: tRNA-Phe [K14231]
SOLI23_12885: tRNA-Pro [K14232]
SOLI23_12985: tRNA-Pro [K14232]
SOLI23_18940: tRNA-Pro [K14232]
SOLI23_19435: tRNA-Pro [K14232]
SOLI23_00790: tRNA-Ser [K14233]
SOLI23_12830: tRNA-Ser [K14233]
SOLI23_12865: tRNA-Ser [K14233]
SOLI23_12930: tRNA-Ser [K14233]
SOLI23_12965: tRNA-Ser [K14233]
SOLI23_15450: tRNA-Ser [K14233]
SOLI23_18475: tRNA-Ser [K14233]
SOLI23_19445: tRNA-Ser [K14233]
SOLI23_12915: tRNA-Thr [K14234]
SOLI23_13015: tRNA-Thr [K14234]
SOLI23_15420: tRNA-Thr [K14234]
SOLI23_18910: tRNA-Thr [K14234]
SOLI23_19410: tRNA-Thr [K14234]
SOLI23_15410: tRNA-Trp [K14235]
SOLI23_15415: tRNA-Tyr [K14236]
SOLI23_17445: tRNA-Tyr [K14236]
SOLI23_00760: tRNA-Val [K14237]
SOLI23_09000: tRNA-Val [K14237]
SOLI23_12920: tRNA-Val [K14237]
SOLI23_13020: tRNA-Val [K14237]
SOLI23_15440: tRNA-Val [K14237]
SOLI23_17450: tRNA-Val [K14237]
SOLI23_18905: tRNA-Val [K14237]
SOLI23_19405: tRNA-Val [K14237]
